One subsystem of Bacteroides sp. 20_3 (Tharos-ux/miscoto_tp), a genome-scale metabolic model of Parabacteroides sp. 20_3: 18 reactions and 5 genes.

1. Hydrolysis of L-alanyl-L-aspartate, EC 3.4.11.23
   H2O + L-alanyl-L-aspartate <-> L-aspartate(1-) + L-alanine  (cytosol)
   Genes: 0000000.0.peg.1528 or 0000000.0.peg.1528 or 0000000.0.peg.2859 or 0000000.0.peg.3401 or 0000000.0.peg.3969 or 0000000.0.peg.4471

2. Hydrolysis of L-alanyl-L-glutamine, EC 3.4.11.23
   H2O + L-alanyl-L-glutamine <-> L-glutamine + L-alanine  (cytosol)
   Genes: 0000000.0.peg.1528 or 0000000.0.peg.1528 or 0000000.0.peg.2859 or 0000000.0.peg.3401 or 0000000.0.peg.3969 or 0000000.0.peg.4471

3. Hydrolysis of L-alanyl-L-glutamate, EC 3.4.11.23
   H2O + L-alanyl-L-glutamate <-> L-glutamate(1-) + L-alanine  (cytosol)
   Genes: 0000000.0.peg.1528 or 0000000.0.peg.1528 or 0000000.0.peg.2859 or 0000000.0.peg.3401 or 0000000.0.peg.3969 or 0000000.0.peg.4471

4. Hydrolysis of L-alanylglycine, EC 3.4.11.23
   H2O + L-alanylglycine <-> L-alanine + Glycine  (cytosol)
   Genes: 0000000.0.peg.1528 or 0000000.0.peg.1528 or 0000000.0.peg.2859 or 0000000.0.peg.3401 or 0000000.0.peg.3969 or 0000000.0.peg.4471

5. Hydrolysis of L-alanyl-L-histidine, EC 3.4.11.23
   H2O + L-alanyl-L-histidine <-> L-alanine + L-histidine  (cytosol)
   Genes: 0000000.0.peg.1528 or 0000000.0.peg.1528 or 0000000.0.peg.2859 or 0000000.0.peg.3401 or 0000000.0.peg.3969 or 0000000.0.peg.4471

6. Hydrolysis of L-alanyl-L-leucine, EC 3.4.11.23
   H2O + L-alanyl-L-leucine <-> L-alanine + L-leucine  (cytosol)
   Genes: 0000000.0.peg.1528 or 0000000.0.peg.1528 or 0000000.0.peg.2859 or 0000000.0.peg.3401 or 0000000.0.peg.3969 or 0000000.0.peg.4471

7. Hydrolysis of L-alanyl-L-threonine, EC 3.4.11.23
   H2O + L-alanyl-L-threonine <-> L-alanine + L-threonine  (cytosol)
   Genes: 0000000.0.peg.1528 or 0000000.0.peg.1528 or 0000000.0.peg.2859 or 0000000.0.peg.3401 or 0000000.0.peg.3969 or 0000000.0.peg.4471

8. Hydrolysis of L-methionyl-L-alanine, EC 3.4.11.23
   H2O + L-methionyl-L-alanine <-> L-alanine + L-methionine  (cytosol)
   Genes: 0000000.0.peg.1528 or 0000000.0.peg.1528 or 0000000.0.peg.2859 or 0000000.0.peg.3401 or 0000000.0.peg.3969 or 0000000.0.peg.4471

9. Hydrolysis of Glycyl-L-methionine, EC 3.4.11.23
   H2O + Glycyl-L-methionine <-> Glycine + L-methionine  (cytosol)
   Genes: 0000000.0.peg.1528 or 0000000.0.peg.1528 or 0000000.0.peg.2859 or 0000000.0.peg.3401 or 0000000.0.peg.3969 or 0000000.0.peg.4471

10. Hydrolysis of Glycyl-L-asparagine, EC 3.4.11.23
   H2O + Glycyl-L-asparagine <-> Glycine + L-asparagine  (cytosol)
   Genes: 0000000.0.peg.1528 or 0000000.0.peg.1528 or 0000000.0.peg.2859 or 0000000.0.peg.3401 or 0000000.0.peg.3969 or 0000000.0.peg.4471

11. Hydrolysis of Glycyl-L-aspartate, EC 3.4.11.23
   H2O + Glycyl-L-aspartate <-> L-aspartate(1-) + Glycine  (cytosol)
   Genes: 0000000.0.peg.1528 or 0000000.0.peg.1528 or 0000000.0.peg.2859 or 0000000.0.peg.3401 or 0000000.0.peg.3969 or 0000000.0.peg.4471

12. Hydrolysis of Glycyl-L-glutamine, EC 3.4.11.23
   H2O + Glycyl-L-glutamine <-> L-glutamine + Glycine  (cytosol)
   Genes: 0000000.0.peg.1528 or 0000000.0.peg.1528 or 0000000.0.peg.2859 or 0000000.0.peg.3401 or 0000000.0.peg.3969 or 0000000.0.peg.4471

13. Hydrolysis of Glycyl-L-glutamate, EC 3.4.11.23
   H2O + Glycyl-L-glutamate <-> L-glutamate(1-) + Glycine  (cytosol)
   Genes: 0000000.0.peg.1528 or 0000000.0.peg.1528 or 0000000.0.peg.2859 or 0000000.0.peg.3401 or 0000000.0.peg.3969 or 0000000.0.peg.4471

14. hydrolysis of Glycylleucine in the small intestine for cellular uptake, EC 3.4.11.2
   H2O + Glycylleucine <-> Glycine + L-leucine  (cytosol)
   Genes: 0000000.0.peg.1528 or 0000000.0.peg.1528 or 0000000.0.peg.2859 or 0000000.0.peg.3401 or 0000000.0.peg.3969 or 0000000.0.peg.4471

15. hydrolysis of glycylphenylalanine, EC 3.4.11.2, 3.4.13
   H2O + Glycylphenylalanine <-> Glycine + L-phenylalanine  (cytosol)
   Genes: 0000000.0.peg.1528 or 0000000.0.peg.1528 or 0000000.0.peg.2859 or 0000000.0.peg.3401 or 0000000.0.peg.3969 or 0000000.0.peg.4471

16. hydrolysis of Prolylglycine in the small intestine for cellular uptake, EC 3.4.13.18
   H2O + Glycylproline <-> Glycine + L-proline  (cytosol)
   Genes: 0000000.0.peg.1528 or 0000000.0.peg.1528 or 0000000.0.peg.2859 or 0000000.0.peg.3401 or 0000000.0.peg.3969 or 0000000.0.peg.4471

17. Hydrolysis of Glycyl-L-tyrosine, EC 3.4.11.23
   H2O + Glycyl-L-tyrosine <-> Glycine + L-tyrosine  (cytosol)
   Genes: 0000000.0.peg.1528 or 0000000.0.peg.1528 or 0000000.0.peg.2859 or 0000000.0.peg.3401 or 0000000.0.peg.3969 or 0000000.0.peg.4471

18. Gly-Cys aminopeptidase
   H2O + Gly-Cys -> Glycine + L-cysteine  (cytosol)
   Genes: 0000000.0.peg.1528 or 0000000.0.peg.1528 or 0000000.0.peg.2859 or 0000000.0.peg.3401 or 0000000.0.peg.3969 or 0000000.0.peg.4471

Genes: 0000000.0.peg.1528, 0000000.0.peg.2859, 0000000.0.peg.3401, 0000000.0.peg.3969, 0000000.0.peg.4471

Subsystem: Peptide metabolism